beta-alanine biosynthesis II in an organism or community that the file does not name
Subsystem of 180_genome (pavan-kumar-s/community_modelling), a genome-scale metabolic model of an organism or community that the file does not name. It holds 16 reactions and 9 genes.

- ATP + CoA + Propionate -> PPi + H+ + AMP + Propionyl-CoA in the cytosol. Propanoate:CoA ligase (AMP-forming) (EC 6.2.1.17), no gene assigned.
- Crotonyl-CoA + FADH2 -> H+ + FAD + Butyryl-CoA in the cytosol. Butanoyl-CoA:oxygen 2-oxidoreductase (EC 1.3.8.1), encoded by NODE_1_1841396_1840281 or NODE_1_489042_490157 or NODE_1_161607_162743.
- ATP + Propionate -> PPi + Propionyladenylate in the cytosol. ATP:propanoate adenylyltransferase (EC 6.2.1.17), no gene assigned.
- CoA + Propionyladenylate -> H+ + AMP + Propionyl-CoA in the cytosol. Propionyladenylate:CoA propionyltransferase (EC 6.2.1.17), no gene assigned.
- O2 + 2 Isobutyryl-CoA -> 2 H2O + 2 Methacrylyl-CoA in the cytosol. 2-Methylpropanoyl-CoA:oxygen 2,3-oxidoreductase (EC 1.3.8.1), encoded by NODE_1_1841396_1840281 or NODE_1_489042_490157 or NODE_1_161607_162743.
- 3-Hydroxypropanoyl-CoA <-> H2O + Acrylyl-CoA in the cytosol. 3-Hydroxypropionyl-CoA hydro-lyase (EC 4.2.1.116), encoded by NODE_1_1844415_1843636 or NODE_1_1845251_1844496 or NODE_1_476354_477106.
- H2O + 3-Hydroxypropanoyl-CoA -> 2 H+ + CoA + Hydracrylic acid in the cytosol. rxn02260 (EC 3.1.2.4), encoded by NODE_1_1844400_1843636 or NODE_1_1845233_1844475.
- NAD + Hydracrylic acid <-> H+ + NADH + 3-Oxopropanoate in the cytosol. 3-hydroxypropanoate:NAD+ oxidoreductase (EC 1.1.1.59), no gene assigned.
- L-Alanine + 3-Oxopropanoate <-> Pyruvate + beta-Alanine in the cytosol. L-Alanine:3-oxopropanoate aminotransferase (EC 2.6.1.18), encoded by NODE_1_1310218_1308881.
- L-Alanine + 3-Oxo-2-methylpropanoate <-> Pyruvate + L-3-Amino-isobutyrate in the cytosol. L-Alanine:3-oxopropanoate aminotransferase (EC 2.6.1.18), encoded by NODE_1_1310218_1308881.
- H2O + 3-Hydroxypropanoyl-CoA -> 2 H+ + CoA + Hydracrylic acid in the cytosol. rxn02261 (EC 3.1.2.4), encoded by NODE_1_1844400_1843636 or NODE_1_1845233_1844475.
- O2 + 2 2-Methylbutyryl-CoA -> 2 H2O + 2 Tiglyl-CoA in the cytosol. (S)-2-methylbutanoyl-CoA:oxygen 2,3-oxidoreductase (EC 1.3.8.1), encoded by NODE_1_1841396_1840281 or NODE_1_489042_490157 or NODE_1_161607_162743.
- H2O + 3-Hydroxyisobutyryl-CoA -> 2 H+ + CoA + 3-Hydroxyisobutyrate in the cytosol. 3-Hydroxy-2-methylpropanoyl-CoA hydrolase (EC 3.1.2.4), encoded by NODE_1_1844400_1843636 or NODE_1_1845233_1844475.
- H+ + FAD + Hexanoyl-CoA <-> FADH2 + (2E)-Hexenoyl-CoA in the cytosol. Hexanoyl-CoA:(acceptor) 2,3-oxidoreductase (EC 1.3.8.1), encoded by NODE_1_1841396_1840281 or NODE_1_489042_490157 or NODE_1_161607_162743.
- H2O + (S)-3-Hydroxyisobutyryl-CoA -> H+ + CoA + 3-Hydroxyisobutyrate in the cytosol. (S)-3-Hydroxyisobutyryl-CoA hydrolase (EC 3.1.2.4), encoded by NODE_1_1844400_1843636 or NODE_1_1845233_1844475.
- H2O + 3-Hydroxyisobutyryl-CoA -> 2 H+ + CoA + (2R)-3-hydroxy-2-methylpropanoate in the cytosol. 3-Hydroxy-2-methylpropanoyl-CoA hydrolase (EC 3.1.2.4), encoded by NODE_1_1844400_1843636 or NODE_1_1845233_1844475.